Cardiolipin Biosynthesis CL(13:0/15:0/24:0/i-24:0) (SMP0666733)

Organism: Rattus norvegicus
Category: Metabolite Pathway / Metabolic
Propagated by homology from SMP0226019

Description
Cardiolipin (CL) is an important component of the inner mitochondrial membrane where it constitutes about 20% of the total lipid composition. It is essential for the optimal function of numerous enzymes that are involved in mitochondrial energy metabolism (Wikipedia). Cardiolipin biosynthesis occurs mainly in the mitochondria, but there also exists an alternative synthesis route for CDP-diacylglycerol that takes place in the endoplasmic reticulum. This second route may supplement this pathway. All membrane-localized enzymes are coloured dark green in the image. First, dihydroxyacetone phosphate (or glycerone phosphate) from glycolysis is used by the cytosolic enzyme glycerol-3-phosphate dehydrogenase [NAD(+)] to synthesize sn-glycerol 3-phosphate. Second, the mitochondrial outer membrane enzyme glycerol-3-phosphate acyltransferase esterifies an acyl-group to the sn-1 position of sn-glycerol 3-phosphate to form 1-acyl-sn-glycerol 3-phosphate (lysophosphatidic acid or LPA). Third, the enzyme 1-acyl-sn-glycerol-3-phosphate acyltransferase converts LPA into phosphatidic acid (PA or 1,2-diacyl-sn-glycerol 3-phosphate) by esterifying an acyl-group to the sn-2 position of the glycerol backbone. PA is then transferred to the inner mitochondrial membrane to continue cardiolipin synthesis. Fourth, magnesium-dependent phosphatidate cytidylyltransferase catalyzes the conversion of PA into CDP-diacylglycerol. Fifth, CDP-diacylglycerol--glycerol-3-phosphate 3-phosphatidyltransferase synthesizes phosphatidylglycerophosphate (PGP). Sixth, phosphatidylglycerophosphatase and protein-tyrosine phosphatase dephosphorylates PGP to form phosphatidylglycerol (PG). Last, cardiolipin synthase catalyzes the synthesis of cardiolipin by transferring a phosphatidyl group from a second CDP-diacylglycerol to PG. It requires a divalent metal cation cofactor.

References
PMID 15057822, PMID 22673903, PMID 15489334, PMID 15632090